Pathway: C5-Branched dibasic acid metabolism - Microbulbifer sp. SH-1
KEGG pathway micl00660
Organism: Microbulbifer sp. SH-1 (Prokaryotes > Bacteria > other Gammaproteobacteria > Microbulbifer)
Projected from a reference pathway through KEGG orthologs, so not all of it need apply to this organism.
Only part of this genome's gene assignments is listed here.
Class: Metabolism > Carbohydrate metabolism

[Isoleucine biosynthesis, pyruvate => 2-oxobutanoate (module M00535, partly present)]
1) Pyruvate => (R)-2-Methylmalate. Reaction R07399.
2) (R)-2-Methylmalate <=> 2-Methylmaleate. (R)-2-Methylmalate <=> 2-Methylmaleate + H2O (R03896, EC 4.2.1.35). Catalysed by 3-isopropylmalate/(R)-2-methylmalate dehydratase large subunit: leuC (GNX18_01660); 3-isopropylmalate/(R)-2-methylmalate dehydratase small subunit: leuD (GNX18_01665).
3) 2-Methylmaleate <=> D-erythro-3-Methylmalate. 2-Methylmaleate + H2O <=> D-erythro-3-Methylmalate (R03898, EC 4.2.1.35). Catalysed by 3-isopropylmalate/(R)-2-methylmalate dehydratase large subunit: leuC; 3-isopropylmalate/(R)-2-methylmalate dehydratase small subunit: leuD.
4) D-erythro-3-Methylmalate <=> 2-Oxobutanoate. 2-Oxobutanoate + CO2 + NADH + H+ <=> D-erythro-3-Methylmalate + NAD+ (R00994, EC 1.1.1.85). Catalysed by 3-isopropylmalate dehydrogenase: leuB (GNX18_01670).

[Further reactions]
- Pyruvate => (S)-2-Acetolactate. (S)-2-Acetolactate + CO2 <=> 2 Pyruvate (R00226, EC 2.2.1.6). Catalysed by acetolactate synthase I/II/III large subunit: GNX18_04515; acetolactate synthase I/III small subunit: ilvN (GNX18_18355).
- Itaconate <=> Itaconyl-CoA. ATP + Itaconate + CoA <=> ADP + Orthophosphate + Itaconyl-CoA (R02404, EC 6.2.1.5). Catalysed by succinyl-CoA synthetase alpha subunit: sucD (GNX18_01030); succinyl-CoA synthetase beta subunit: sucC (GNX18_01025).
